Cell wall biosynthesis in Lactobacillus brevis subsp gravesensis ATCC 27305
Subsystem of AGORA2 Lactobacillus brevis subsp gravesensis ATCC 27305, a genome-scale metabolic model of Lactobacillus brevis subsp gravesensis ATCC 27305, version 2.01. It holds 67 reactions and 31 genes.
Reactions are grouped by the subsystem they have in other AGORA2 strains.

reaction | equation | compartment | EC | gene rule | PMID
N-acetylmuramoyl-L-alanine amidase | N-Acetyl-D-muramoyl-L-alanine + Water => N-Acetyl-D-muramoate + L-alanine | cytoplasm | 3.5.1.28 | 525310.3.peg.610 | -
UDP-N-acetylmuramoyl-L-alanine synthetase | L-alanine + ATP + UDP-N-acetylmuramate => ADP + proton + hydrogenphosphate + UDP-N-acetylmuramoyl-L-alanine | cytoplasm | 6.3.2.8 | 525310.3.peg.2417 | -
UDP-N-acetylmuramoyl-L-alanyl-D-glutamate synthetase | ATP + D-Glutamate + UDP-N-acetylmuramoyl-L-alanine => ADP + proton + hydrogenphosphate + UDP-N-acetylmuramoyl-L-alanyl-D-glutamate | cytoplasm | 6.3.2.9 | 525310.3.peg.2751 | -
UDP-N-acetylmuramoyl-L-alanyl-D-glutamyl-meso-2,6-diaminopimelate synthetase | meso-2,6-Diaminoheptanedioate + ATP + UDP-N-acetylmuramoyl-L-alanyl-D-glutamate => ADP + proton + hydrogenphosphate + UDP-N-acetylmuramoyl-L-alanyl-D-gamma-glutamyl-meso-2,6-diaminopimelate | cytoplasm | 6.3.2.13 | - | -
UDP-N-acetylmuramoyl-L-alanyl-D-glutamyl-meso-2,6-diaminopimeloyl-D-alanyl-D-alanine synthetase | D-Alanyl-D-alanine + ATP + UDP-N-acetylmuramoyl-L-alanyl-D-gamma-glutamyl-meso-2,6-diaminopimelate => ADP + proton + hydrogenphosphate + UDP-N-acetylmuramoyl-L-alanyl-D-glutamyl-meso-2,6-diaminopimeloyl-D-alanyl-D-alanine | cytoplasm | 6.3.2.15 | 525310.3.peg.2703 | -
phospho-N-acetylmuramoyl-pentapeptide-transferase (meso-2,6-diaminopimelate) | Undecaprenyl phosphate + UDP-N-acetylmuramoyl-L-alanyl-D-glutamyl-meso-2,6-diaminopimeloyl-D-alanyl-D-alanine => Undecaprenyl-diphospho-N-acetylmuramoyl-L-alanyl-D-glutamyl-meso-2,6-diaminopimeloyl-D-alanyl-D-alanine + UMP | cytoplasm | 2.7.8.13 | 525310.3.peg.1031 or 525310.3.peg.2750 | -
UDP-N-acetylglucosamine-N-acetylmuramyl-(pentapeptide)pyrophosphoryl-undecaprenol N-acetylglucosamine transferase | UDP-N-acetyl-alpha-D-glucosamine(2-) + Undecaprenyl-diphospho-N-acetylmuramoyl-L-alanyl-D-glutamyl-meso-2,6-diaminopimeloyl-D-alanyl-D-alanine => proton + Undecaprenyl-diphospho-N-acetylmuramoyl-(N-acetylglucosamine)-L-ala-D-glu-meso-2,6-diaminopimeloyl-D-ala-D-ala + UDP | cytoplasm | 2.4.1.227 | 525310.3.peg.2752 | -
glutamine synthetase (uaagmda) | ATP + Ammonium + Undecaprenyl-diphospho-N-acetylmuramoyl-(N-acetylglucosamine)-L-ala-D-glu-meso-2,6-diaminopimeloyl-D-ala-D-ala => ADP + proton + hydrogenphosphate + Undecaprenyl-diphospho-N-acetylmuramoyl-(N-acetylglucosamine)-L-alanyl-D-glutaminyl-meso-2,6-diaminopimeloyl-D-alanyl-D-alanine | cytoplasm | 6.3.1.2 | 525310.3.peg.2369 or 525310.3.peg.778 | -
Peptidoglycan subunit synthesis | Peptidoglycan polymer (n-1 subunits) + proton + Undecaprenyl-diphospho-N-acetylmuramoyl-(N-acetylglucosamine)-L-ala-D-glu-meso-2,6-diaminopimeloyl-D-ala-D-ala => Peptidoglycan polymer (n subunits) + Carbon dioxide + Undecaprenyl diphosphate | cytoplasm | - | 525310.3.peg.2225 or 525310.3.peg.2432 | -
undecaprenyl-diphosphatase | Water + Undecaprenyl diphosphate => proton + hydrogenphosphate + Undecaprenyl phosphate | cytoplasm | 3.6.1.27 | 525310.3.peg.641 | -
UDP-N-acetylglucosamine:undecaprenylphosphate N-acetylglucosamine -1-phosphate transferase | UDP-N-acetyl-alpha-D-glucosamine(2-) + Undecaprenyl phosphate => UMP + Undecaprenyl diphospho N-acetyl-glucosamine | cytoplasm | 2.7.8.33 | 525310.3.peg.2545 | -
Minor teichoic acid synthesis (n=30) | Water + 30 UDP-N-acetyl-D-galactosamine(2-) + 30 UDPglucose <=> minor teichoic acid (acetylgalactosamine glucose phosphate, n=30) + 30 UDP + 30 UMP | cytoplasm | - | - | -
phospho-N-acetylmuramoyl-pentapeptide-transferase (gamma-glutamate) | UDP-N-acetylmuramoyl-L-alanyl-gamma-D-glutamyl-L-lysyl-D-alanyl-D-alanine + Undecaprenyl phosphate => Undecaprenyl-diphospho-N-acetylmuramoyl-L-alanyl-gamma-D-glutamyl-L-lysyl-D-alanyl-D-alanine + UMP | cytoplasm | 2.7.8.13 | 525310.3.peg.1031 or 525310.3.peg.2750 | -
UDP-N-acetylglucosamine-N-acetylmuramyl-(pentapeptide)pyrophosphoryl-undecaprenol N-acetylglucosamine transferase | Undecaprenyl-diphospho-N-acetylmuramoyl-L-alanyl-gamma-D-glutamyl-L-lysyl-D-alanyl-D-alanine + UDP-N-acetyl-alpha-D-glucosamine(2-) => proton + Undecaprenyl-diphospho-N-acetylmuramoyl-(N-acetylglucosamine)-L-alanyl-gamma-D-glutamyl-L-lysyl-D-alanyl-D-alanine + UDP | cytoplasm | 2.4.1.227 | 525310.3.peg.2752 | -
glutamine synthetase (uaaGgla) | ATP + Ammonium + Undecaprenyl-diphospho-N-acetylmuramoyl-(N-acetylglucosamine)-L-alanyl-gamma-D-glutamyl-L-lysyl-D-alanyl-D-alanine => ADP + proton + hydrogenphosphate + Undecaprenyl-diphospho-N-acetylmuramoyl-(N-acetylglucosamine)-L-alanyl-D-isoglutaminyl-L-lysyl-D-alanyl-D-alanine | cytoplasm | 6.3.1.2 | 525310.3.peg.2369 or 525310.3.peg.778 | -
Teichoic acid D-alanine substituted export | Peptidoglycan polymer (n-1 subunits) + Prenol-45n teichoic acid-alanine substituted <=> glycerol teichoic acid (n=45), linked, D-ala substituted + Undecaprenyl phosphate | cytoplasm | - | 525310.3.peg.2157 and 525310.3.peg.2486 | -
Teichoic acid glucose substituted export | Peptidoglycan polymer (n-1 subunits) + Prenol-45n teichoic acid-glucose substituted <=> glycerol teichoic acid (n=45), linked, glucose substituted + Undecaprenyl phosphate | cytoplasm | - | 525310.3.peg.2157 and 525310.3.peg.2486 | -
Teichoic acid unsubstituted export | Peptidoglycan polymer (n-1 subunits) + Prenol-45n teichoic acid <=> glycerol teichoic acid (n=45), linked, unsubstituted + Undecaprenyl phosphate | cytoplasm | - | 525310.3.peg.2157 and 525310.3.peg.2486 | -
CDP-glycerol polyglycerophosphate glycerophosphotransferase | N-Acetyl-beta-D-mannosaminyl-1,4-N-acetyl-D- glucosaminyldiphosphoundecaprenol + 45 CDPglycerol <=> 45 CMP + 45 proton + Prenol-45n teichoic acid | cytoplasm | - | 525310.3.peg.2156 and 525310.3.peg.2158 | -
D-alanine-polyphosphoribitol ligase | 45 D-alanine + 45 ATP + Prenol-45n teichoic acid => 45 AMP + 45 Water + 45 Diphosphate + Prenol-45n teichoic acid-alanine substituted | cytoplasm | - | 525310.3.peg.294 and 525310.3.peg.295 and 525310.3.peg.296 and 525310.3.peg.297 | -
Polyglycerol-phosphate alpha-glucosyltransferase | Prenol-45n teichoic acid + 45 UDPglucose <=> 45 proton + Prenol-45n teichoic acid-glucose substituted + 45 UDP | cytoplasm | - | 525310.3.peg.549 and 525310.3.peg.550 | -
Ethanolamine ammonia-lyase | Ethanolamine => Acetaldehyde + Ammonium | cytoplasm | 4.3.1.7 | 525310.3.peg.491 and 525310.3.peg.492 | -
glucosamine-1-phosphate N-acetyltransferase | Acetyl-CoA + D-Glucosamine 1-phosphate => N-Acetyl-D-glucosamine 1-phosphate + Coenzyme A + proton | cytoplasm | 2.3.1.157 | 525310.3.2688_5_4.peg | -
glutamine synthetase (uaaAgld) | ATP + Ammonium + Undecaprenyl-diphospho-N-acetylmuramoyl-(N-acetylglucosamine)-L-alanyl-D-glutamyl-L-lysyl-D-alanyl-D-alanine => ADP + proton + hydrogenphosphate + Undecaprenyl-diphospho-N-acetylmuramoyl-(N-acetylglucosamine)-L-alanyl-D-glutaminyl-L-lysyl-D-alanyl-D-alanine | cytoplasm | 6.3.1.2 | 525310.3.peg.2369 or 525310.3.peg.778 | -
Hexadecanoyl(palmitoyl)-glycerol-3-phosphate O-acyltransferase | Glycerol 3-phosphate + fa6coa,Iso-C16:0 CoA Isohexadecanoyl-CoA <=> 1-hexadecanoyl-sn-glycerol 3-phosphate + Coenzyme A | cytoplasm | - | 525310.3.peg.2316 and 525310.3.peg.2332 | -
phosphoglucosamine mutase | D-Glucosamine 1-phosphate <=> D-Glucosamine 6-phosphate | cytoplasm | 5.4.2.10 | 525310.3.2491_3.peg | -
Stearoyl-glycerol-3-phosphate O-acyltransferase | Glycerol 3-phosphate + Stearoyl-CoA (n-C18:0CoA) => 1-octadecanoyl-sn-glycerol 3-phosphate + Coenzyme A | cytoplasm | - | 525310.3.peg.2316 and 525310.3.peg.2332 | -
Tetradecanoyl-CoA(myristoyl)-glycerol-3-phosphate O-acyltransferase | Glycerol 3-phosphate + Tetradecanoyl-CoA (n-C14:0CoA) <=> 1-tetradecanoyl-sn-glycerol 3-phosphate + Coenzyme A | cytoplasm | - | 525310.3.peg.2316 and 525310.3.peg.2332 | -
myristoyl-lipoteichoic acid synthesis (n=24), linked, unsubstituted | 24 CDPglycerol + Diglucosyl-1,2 dimyristoylglycerol <=> 24 CMP + 24 proton + Myristoyllipoteichoic acid (n=24), linked, unsubstituted | cytoplasm | 2.7.8.12 | 525310.3.peg.2158 | -
Myristoyl-lipoteichoic acid synthesis n=24 linked glucose substituted | Myristoyllipoteichoic acid (n=24), linked, unsubstituted + 24 UDPglucose <=> 24 proton + Myristoyllipoteichoic acid (n=24), linked, glucose substituted + 24 UDP | cytoplasm | - | 525310.3.peg.549 and 525310.3.peg.550 | -
Myristoyl-lipoteichoic acid synthesis n=24 unlinked D-alanine substituted | 24 D-alanine + 24 ATP + Myristoyllipoteichoic acid (n=24), linked, unsubstituted => 24 AMP + 24 Water + Myristoyllipoteichoic acid (n=24), linked, D-alanine substituted + 24 Diphosphate | cytoplasm | - | 525310.3.peg.297 | -
myristoyl-lipoteichoic acid synthesis (n=24), linked, N-acetylglucosamine substituted | Myristoyllipoteichoic acid (n=24), linked, unsubstituted + 24 UDP-N-acetyl-alpha-D-glucosamine(2-) <=> 24 proton + Myristoyllipoteichoic acid (n=24), linked, N-acetyl-D-glucosamine + 24 UDP | cytoplasm | 2.7.8.- | 525310.3.peg.2545 | -
palmitoyl-lipoteichoic acid synthesis (n=24), linked, unsubstituted | 24 CDPglycerol + Diglucosyl-1,2 dipalmitoylglycerol <=> 24 CMP + 24 proton + Palmitoyllipoteichoic acid (n=24), linked, unsubstituted | cytoplasm | 2.7.8.12 | 525310.3.peg.2158 | -
Palmitoyl-lipoteichoic acid synthesis n=24 linked glucose substituted | Palmitoyllipoteichoic acid (n=24), linked, unsubstituted + 24 UDPglucose <=> 24 proton + Palmitoyllipoteichoic acid (n=24), linked, glucose substituted + 24 UDP | cytoplasm | - | 525310.3.peg.549 and 525310.3.peg.550 | -
Palmitoyl-lipoteichoic acid synthesis n=24 unlinked D-alanine substituted | 24 D-alanine + 24 ATP + Palmitoyllipoteichoic acid (n=24), linked, unsubstituted => 24 AMP + 24 Water + Palmitoyllipoteichoic acid (n=24), linked, D-alanine substituted + 24 Diphosphate | cytoplasm | - | 525310.3.peg.297 | -
palmitoyl-lipoteichoic acid synthesis (n=24), linked, N-acetylglucosamine substituted | Palmitoyllipoteichoic acid (n=24), linked, unsubstituted + 24 UDP-N-acetyl-alpha-D-glucosamine(2-) <=> 24 proton + Palmitoyllipoteichoic acid (n=24), linked, N-acetyl-D-glucosamine + 24 UDP | cytoplasm | 2.7.8.- | 525310.3.peg.2545 | -
stearoyl-lipoteichoic acid synthesis (n=24), linked, unsubstituted | 24 CDPglycerol + Diglucosyl-1,2 distearoylglycerol <=> 24 CMP + 24 proton + Stearoyllipoteichoic acid (n=24), linked, unsubstituted | cytoplasm | 2.7.8.12 | 525310.3.peg.2158 | -
Stearoyl-lipoteichoic acsd synthesis n=24 linked glucose substituted | Stearoyllipoteichoic acid (n=24), linked, unsubstituted + 24 UDPglucose <=> 24 proton + Stearoyllipoteichoic acid (n=24), linked, glucose substituted + 24 UDP | cytoplasm | - | 525310.3.peg.549 and 525310.3.peg.550 | -
Stearoyl-lipoteichoic acid synthesis n=24 unlinked D-alanine substituted | 24 D-alanine + 24 ATP + Stearoyllipoteichoic acid (n=24), linked, unsubstituted => 24 AMP + 24 Water + 24 Diphosphate + Stearoyllipoteichoic acid (n=24), linked, D-alanine substituted | cytoplasm | - | 525310.3.peg.297 | -
stearoyl-lipoteichoic acid synthesis (n=24), linked, N-acetylglucosamine substituted | Stearoyllipoteichoic acid (n=24), linked, unsubstituted + 24 UDP-N-acetyl-alpha-D-glucosamine(2-) <=> 24 proton + Stearoyllipoteichoic acid (n=24), linked, N-acetyl-D-glucosamine + 24 UDP | cytoplasm | 2.7.8.- | 525310.3.peg.2545 | -
anteisopentadecanoyl-lipoteichoic acid synthesis (n=24), linked, unsubstituted | 24 CDPglycerol + Diglucosyl-1,2 dianteisopentadecanoylglycerol <=> Anteisopentadecanoyllipoteichoic acid (n=24), linked, unsubstituted + 24 CMP + 24 proton | cytoplasm | 2.7.8.12 | 525310.3.peg.2158 | -
Anteisopentadecanoyl-lipoteichoic acid synthesis n=24 linked glucose substituted | Anteisopentadecanoyllipoteichoic acid (n=24), linked, unsubstituted + 24 UDPglucose <=> Anteisopentadecanoyllipoteichoic acid (n=24), linked, glucose substituted + 24 proton + 24 UDP | cytoplasm | - | 525310.3.peg.549 and 525310.3.peg.550 | -
Anteisopentadecanoyl-lipoteichoic acid synthesis n=24 unlinked D-alanine substituted | Anteisopentadecanoyllipoteichoic acid (n=24), linked, unsubstituted + 24 D-alanine + 24 ATP => Anteisopentadecanoyllipoteichoic acid (n=24), linked, D-alanine substituted + 24 AMP + 24 Water + 24 Diphosphate | cytoplasm | - | 525310.3.peg.297 | -
anteisopentadecanoyl-lipoteichoic acid synthesis (n=24), linked, N-acetylglucosamine substituted | Anteisopentadecanoyllipoteichoic acid (n=24), linked, unsubstituted + 24 UDP-N-acetyl-alpha-D-glucosamine(2-) <=> Anteisopentadecanoyllipoteichoic acid (n=24), linked, N-acetyl-D-glucosamine + 24 proton + 24 UDP | cytoplasm | 2.7.8.- | 525310.3.peg.2545 | -
anteisoheptadecanoyl-lipoteichoic acid synthesis (n=24), linked, unsubstituted | 24 CDPglycerol + Diglucosyl-1,2 dianteisoheptadecanoylglycerol <=> Anteisoheptadecanoyllipoteichoic acid (n=24), linked, unsubstituted + 24 CMP + 24 proton | cytoplasm | 2.7.8.12 | 525310.3.peg.2158 | -
Anteisoheptadecanoyl-lipoteichoic acid synthesis n=24 linked glucose substituted | Anteisoheptadecanoyllipoteichoic acid (n=24), linked, unsubstituted + 24 UDPglucose <=> Anteisoheptadecanoyllipoteichoic acid (n=24), linked, glucose substituted + 24 proton + 24 UDP | cytoplasm | - | 525310.3.peg.549 and 525310.3.peg.550 | -
Anteisoheptadecanoyl-lipoteichoic acid synthesis n=24 unlinked D-alanine substituted | Anteisoheptadecanoyllipoteichoic acid (n=24), linked, unsubstituted + 24 D-alanine + 24 ATP => Anteisoheptadecanoyllipoteichoic acid (n=24), linked, D-alanine substituted + 24 AMP + 24 Water + 24 Diphosphate | cytoplasm | - | 525310.3.peg.297 | -
anteisoheptadecanoyl-lipoteichoic acid synthesis (n=24), linked, N-acetylglucosamine substituted | Anteisoheptadecanoyllipoteichoic acid (n=24), linked, unsubstituted + 24 UDP-N-acetyl-alpha-D-glucosamine(2-) <=> Anteisoheptadecanoyllipoteichoic acid (n=24), linked, N-acetyl-D-glucosamine + 24 proton + 24 UDP | cytoplasm | 2.7.8.- | 525310.3.peg.2545 | -
isotetradecanoyl-lipoteichoic acid synthesis (n=24), linked, unsubstituted | 24 CDPglycerol + Diglucosyl-1,2 diisotetradecanoylglycerol <=> 24 CMP + 24 proton + Isotetradecanoyllipoteichoic acid (n=24), linked, unsubstituted | cytoplasm | 2.7.8.12 | 525310.3.peg.2158 | -
Isotetradecanoyl-lipoteichoic acid synthesis n=24 linked glucose substituted | Isotetradecanoyllipoteichoic acid (n=24), linked, unsubstituted + 24 UDPglucose <=> 24 proton + Isotetradecanoyllipoteichoic acid (n=24), linked, glucose substituted + 24 UDP | cytoplasm | - | 525310.3.peg.549 and 525310.3.peg.550 | -
Isotetradecanoyl-lipoteichoic acid synthesis n=24 unlinked D-alanine substituted | 24 D-alanine + 24 ATP + Isotetradecanoyllipoteichoic acid (n=24), linked, unsubstituted => 24 AMP + 24 Water + Isotetradecanoyllipoteichoic acid (n=24), linked, D-alanine substituted + 24 Diphosphate | cytoplasm | - | 525310.3.peg.297 | -
isotetradecanoyl-lipoteichoic acid synthesis (n=24), linked, N-acetylglucosamine substituted | Isotetradecanoyllipoteichoic acid (n=24), linked, unsubstituted + 24 UDP-N-acetyl-alpha-D-glucosamine(2-) <=> 24 proton + Isotetradecanoyllipoteichoic acid (n=24), linked, N-acetyl-D-glucosamine + 24 UDP | cytoplasm | 2.7.8.- | 525310.3.peg.2545 | -
isopentadecanoyl-lipoteichoic acid synthesis (n=24), linked, unsubstituted | 24 CDPglycerol + Diglucosyl-1,2 diisopentadecanoylglycerol <=> 24 CMP + 24 proton + Isopentadecanoyllipoteichoic acid (n=24), linked, unsubstituted | cytoplasm | 2.7.8.12 | 525310.3.peg.2158 | -
Isopentadecanoyl-lipoteichoic acid synthesis n=24 linked glucose substituted | Isopentadecanoyllipoteichoic acid (n=24), linked, unsubstituted + 24 UDPglucose <=> 24 proton + Isopentadecanoyllipoteichoic acid (n=24), linked, glucose substituted + 24 UDP | cytoplasm | - | 525310.3.peg.549 and 525310.3.peg.550 | -
Isopentadecanoyl-lipoteichoic acid synthesis n=24 unlinked D-alanine substituted | 24 D-alanine + 24 ATP + Isopentadecanoyllipoteichoic acid (n=24), linked, unsubstituted => 24 AMP + 24 Water + Isopentadecanoyllipoteichoic acid (n=24), linked, D-alanine substituted + 24 Diphosphate | cytoplasm | - | 525310.3.peg.297 | -
isopentadecanoyl-lipoteichoic acid synthesis (n=24), linked, N-acetylglucosamine substituted | Isopentadecanoyllipoteichoic acid (n=24), linked, unsubstituted + 24 UDP-N-acetyl-alpha-D-glucosamine(2-) <=> 24 proton + Isopentadecanoyllipoteichoic acid (n=24), linked, N-acetyl-D-glucosamine + 24 UDP | cytoplasm | 2.7.8.- | 525310.3.peg.2545 | -
isohexadecanoyl-lipoteichoic acid synthesis (n=24), linked, unsubstituted | 24 CDPglycerol + Diglucosyl-1,2 diisohexadecanoylglycerol <=> 24 CMP + 24 proton + Isohexadecanoyllipoteichoic acid (n=24), linked, unsubstituted | cytoplasm | 2.7.8.12 | 525310.3.peg.2158 | -
Isohexadecanoyl-lipoteichoic acid synthesis n=24 linked glucose substituted | Isohexadecanoyllipoteichoic acid (n=24), linked, unsubstituted + 24 UDPglucose <=> 24 proton + Isohexadecanoyllipoteichoic acid (n=24), linked, glucose substituted + 24 UDP | cytoplasm | - | 525310.3.peg.549 and 525310.3.peg.550 | -
Isohexadecanoyl-lipoteichoic acid synthesis n=24 unlinked D-alanine substituted | 24 D-alanine + 24 ATP + Isohexadecanoyllipoteichoic acid (n=24), linked, unsubstituted => 24 AMP + 24 Water + Isohexadecanoyllipoteichoic acid (n=24), linked, D-alanine substituted + 24 Diphosphate | cytoplasm | - | 525310.3.peg.297 | -
isohexadecanoyl-lipoteichoic acid synthesis (n=24), linked, N-acetylglucosamine substituted | Isohexadecanoyllipoteichoic acid (n=24), linked, unsubstituted + 24 UDP-N-acetyl-alpha-D-glucosamine(2-) <=> 24 proton + Isohexadecanoyllipoteichoic acid (n=24), linked, N-acetyl-D-glucosamine + 24 UDP | cytoplasm | 2.7.8.- | 525310.3.peg.2545 | -
isoheptadecanoyl-lipoteichoic acid synthesis (n=24), linked, unsubstituted | 24 CDPglycerol + Diglucosyl-1,2 diisoheptadecanoylglycerol <=> 24 CMP + 24 proton + Isoheptadecanoyllipoteichoic acid (n=24), linked, unsubstituted | cytoplasm | 2.7.8.12 | 525310.3.peg.2158 | -
Isoheptadecanoyl-lipoteichoic acid synthesis n=24 linked glucose substituted | Isoheptadecanoyllipoteichoic acid (n=24), linked, unsubstituted + 24 UDPglucose <=> 24 proton + Isoheptadecanoyllipoteichoic acid (n=24), linked, glucose substituted + 24 UDP | cytoplasm | - | 525310.3.peg.549 and 525310.3.peg.550 | -
Isoheptadecanoyl-lipoteichoic acid synthesis n=24 unlinked D-alanine substituted | 24 D-alanine + 24 ATP + Isoheptadecanoyllipoteichoic acid (n=24), linked, unsubstituted => 24 AMP + 24 Water + Isoheptadecanoyllipoteichoic acid (n=24), linked, D-alanine substituted + 24 Diphosphate | cytoplasm | - | 525310.3.peg.297 | -
isoheptadecanoyl-lipoteichoic acid synthesis (n=24), linked, N-acetylglucosamine substituted | Isoheptadecanoyllipoteichoic acid (n=24), linked, unsubstituted + 24 UDP-N-acetyl-alpha-D-glucosamine(2-) <=> 24 proton + Isoheptadecanoyllipoteichoic acid (n=24), linked, N-acetyl-D-glucosamine + 24 UDP | cytoplasm | 2.7.8.- | 525310.3.peg.2545 | -
UDP-N-acetylenolpyruvoylglucosamine reductase | proton + Nicotinamide adenine dinucleotide phosphate - reduced + UDP-N-acetyl-3-O-(1-carboxyvinyl)-D-glucosamine => Nicotinamide adenine dinucleotide phosphate + UDP-N-acetylmuramate | cytoplasm | 1.1.1.158 | 525310.3.peg.2496 | -
Undecaprenyl diphosphate synthase | Farnesyl diphosphate + 8 Isopentenyl diphosphate => 8 Diphosphate + Undecaprenyl diphosphate | cytoplasm | 2.5.1.31 | - | -
URFGTT | 2-Octaprenyl-6-methoxy-1,4-benzoquinone + S-Adenosyl-L-methionine => 2-Octaprenyl-3-methyl-6-methoxy-1,4-benzoquinone + S-Adenosyl-L-homocysteine + proton | cytoplasm | 2.1.1.- | 525310.3.102_13.peg | -